One subsystem of Path2Models BMID000000141848, a genome-scale metabolic model of Jannaschia sp. (strain CCS1): 1 reaction and 1 gene.
The model assigns no subsystems; reactions are grouped by the KEGG pathway of their KEGG reaction, so a group may be only a fragment of its pathway. Arrows are two-way because the pipeline did not curate directions.

1. delta2-isopentenyl-diphosphate:tRNA isopentenyltransferase, EC 2.5.1.75, 2.5.1.8
   Dimethylallyl diphosphate + polynucleotide ⇌ diphosphate(3-) + tRNA containing 6-isopentenyladenosine  (intracellular)
   Genes: Jann_2461

Subsystem: Zeatin biosynthesis